Path2Models BMID000000142503: Carbon fixation pathways in prokaryotes
Organism: Cronobacter sakazakii ES15
28 reactions and 59 genes.
The model assigns no subsystems; reactions are grouped by the KEGG pathway of their KEGG reaction, so a group may be only a fragment of its pathway. Arrows are two-way because the pipeline did not curate directions.

1. Succinate:CoA ligase (ADP-forming) (MNXR4958_i), EC 6.2.1.4, 6.2.1.5
   ADP + phosphate + succinyl-CoA(5-) ⇌ CoA + succinate(2-) + ATP  (intracellular)
   Genes: ES15_2701 or ES15_2702

2. Succinate:(acceptor) oxidoreductase (MNXR55430_i), EC 1.3.5.1, 1.3.99.1
   H(+) + succinate(2-) + FAD ⇌ H(+) + FADH2 + fumarate(2-)  (intracellular)
   Genes: ES15_0468 or ES15_0469 or ES15_0470 or ES15_0471 or ES15_2705 or ES15_2706 or ES15_2707 or ES15_2708

3. (S)-malate hydro-lyase (fumarate-forming) (MNXR2338_i), EC 4.2.1.2
   H2O + fumarate(2-) ⇌ (S)-malate  (intracellular)
   Genes: ES15_2118 or ES15_2119

4. (S)-malate:NAD+ oxidoreductase (MNXR3464_i), EC 1.1.1.299, 1.1.1.37, 1.1.1.38
   H(+) + NADH(2-) + oxaloacetate ⇌ NAD(+) + (S)-malate  (intracellular)
   Genes: ES15_3571

5. succinyl-CoA:malate CoA-transferase (MNXR14596_i), EC 2.8.3.-
   succinyl-CoA(5-) + (S)-malate ⇌ (S)-malyl-CoA + succinate(2-)  (intracellular)
   Genes: ES15_2701 or ES15_2702

6. (S)-3-Hydroxybutanoyl-CoA:NAD+ oxidoreductase (MNXR2899_i), EC 1.1.1.157, 1.1.1.211, 1.1.1.35
   H(+) + NADH(2-) + acetoacetyl-CoA(4-) ⇌ (S)-3-hydroxybutanoyl-CoA(4-) + NAD(+)  (intracellular)
   Genes: ES15_1139 or ES15_3645

7. (S)-3-Hydroxybutanoyl-CoA hydro-lyase (MNXR1863_i), EC 4.2.1.-, 4.2.1.116, 4.2.1.17, 4.2.1.55
   H2O + crotonoyl-CoA(4-) ⇌ (S)-3-hydroxybutanoyl-CoA(4-)  (intracellular)
   Genes: ES15_1139 or ES15_3645

8. 5-methyltetrahydrofolate:NAD+ oxidoreductase (MNXR3644_i), EC 1.5.1.20
   H(+) + NADH(2-) + (6R)-5,10-methylenetetrahydrofolate ⇌ 5-methyltetrahydrofolate(2-) + NAD(+)  (intracellular)
   Genes: ES15_3735

9. isocitrate hydro-lyase (cis-aconitate-forming) (MNXR30609_i), EC 4.2.1.3
   H2O + cis-aconitate(3-) ⇌ isocitrate(3-)  (intracellular)
   Genes: ES15_1801 or ES15_3202

10. Isocitrate:NADP+ oxidoreductase (decarboxylating) (MNXR31729_i), EC 1.1.1.42
   CO(2) + 2-oxoglutarate + NADPH ⇌ NADP(+) + isocitrate(3-)  (intracellular)
   Genes: ES15_2352

11. 3-hydroxypropionate:NADP+ oxidoreductase (MNXR8993_i), EC 1.1.1.-, 1.1.1.298
   H(+) + 3-oxopropanoate + NADPH ⇌ NADP(+) + 3-hydroxypropanoate  (intracellular)
   Genes: ES15_1940 or ES15_2465

12. 3-oxopropanoate:NADP+ oxidoreductase (CoA-malonylating) (MNXR8994_i), EC 1.2.1.-, 1.2.1.18, 1.2.1.75
   H(+) + malonyl-CoA(5-) + NADPH ⇌ CoA + 3-oxopropanoate + NADP(+)  (intracellular)
   Genes: ES15_3062

13. 5,10-methylenetetrahydrofolate:NADP+ oxidoreductase (MNXR3642_i), EC 1.5.1.5
   (6R)-5,10-methylenetetrahydrofolate + NADP(+) ⇌ (6R)-5,10-methenyltetrahydrofolate + NADPH  (intracellular)
   Genes: ES15_2847

14. 5,10-Methenyltetrahydrofolate 5-hydrolase (decyclizing) (MNXR3641_i), EC 3.5.4.9, 6.3.4.3
   H2O + (6R)-5,10-methenyltetrahydrofolate ⇌ H(+) + 10-formyltetrahydrofolate(2-)  (intracellular)
   Genes: ES15_2847

15. Formate:tetrahydrofolate ligase (ADP-forming) (MNXR2319_i), EC 3.5.4.9, 6.3.4.3
   ATP + formate + (6S)-5,6,7,8-tetrahydrofolate ⇌ 10-formyltetrahydrofolate(2-) + ADP + phosphate  (intracellular)
   Genes: ES15_1032 or ES15_1605 or ES15_3610

16. formate:NADP+ oxidoreductase (MNXR6148_i), EC 1.2.1.2, 1.2.1.43
   formate + NADP(+) ⇌ CO(2) + NADPH  (intracellular)
   Genes: ES15_2211 or ES15_2212 or ES15_2215 or ES15_3025 or ES15_3774 or ES15_3775 or ES15_3776 or ES15_3777

17. phosphate:oxaloacetate carboxy-lyase (adding phosphate;phosphoenolpyruvate-forming) (MNXR4381_i), EC 4.1.1.31
   H(+) + oxaloacetate + phosphate ⇌ CO(2) + H2O + phosphoenolpyruvate  (intracellular)
   Genes: ES15_3728 or ES15_0266

18. pyruvate:ferredoxin 2-oxidoreductase (CoA-acetylating) (MNXR56605_i), EC 1.2.7.-, 1.2.7.1
   H(+) + CO(2) + reduced ferredoxin + acetyl-CoA(4-) ⇌ CoA + oxidized ferredoxin + pyruvate  (intracellular)
   Genes: ES15_1810 or ES15_2537 or ES15_3206 or ES15_3207 or ES15_3208 or ES15_1868

19. 2-oxoglutarate:ferredoxin oxidoreductase (decarboxylating) (MNXR3972_i), EC 1.2.7.3
   2 H(+) + CO(2) + 2 reduced ferredoxin + succinyl-CoA(5-) ⇌ CoA + 2 oxidized ferredoxin + 2-oxoglutarate  (intracellular)
   Genes: ES15_2703 or ES15_2704 or ES15_3206

20. ATP:pyruvate,water phosphotransferase (MNXR4414_i), EC 2.7.9.2
   H2O + pyruvate + ATP ⇌ 2 H(+) + AMP + phosphoenolpyruvate + phosphate  (intracellular)
   Genes: ES15_2257 or ES15_1600 or ES15_2242

21. citrate hydro-lyase (cis-aconitate-forming) (MNXR443_i), EC 4.2.1.3, 4.2.1.4
   H2O + cis-aconitate(3-) ⇌ citrate  (intracellular)
   Genes: ES15_1801 or ES15_3202

22. acetyl-CoA:oxaloacetate C-acetyltransferase [(pro-S)-carboxymethyl-forming, ADP-phosphorylating] (MNXR389_i), EC 2.3.3.8, 4.1.3.6
   CoA + citrate + ATP ⇌ acetyl-CoA(4-) + oxaloacetate + ADP + phosphate  (intracellular)
   Genes: ES15_2709 or ES15_0598 or ES15_0599 or ES15_0600

23. Acetate:CoA ligase (AMP-forming) (MNXR453_i), EC 6.2.1.1
   diphosphate(3-) + AMP + acetyl-CoA(4-) ⇌ CoA + acetate + ATP  (intracellular)
   Genes: ES15_0440

24. ATP:acetate phosphotransferase (MNXR390_i), EC 2.7.2.1, 2.7.2.15
   acetyl phosphate(2-) + ADP ⇌ acetate + ATP  (intracellular)
   Genes: ES15_1178

25. Acetyl-CoA:acetyl-CoA C-acetyltransferase (MNXR341_i), EC 2.3.1.16, 2.3.1.9
   CoA + acetoacetyl-CoA(4-) ⇌ 2 acetyl-CoA(4-)  (intracellular)
   Genes: ES15_0718

26. acetyl-CoA:phosphate acetyltransferase (MNXR4502_i), EC 2.3.1.8
   CoA + acetyl phosphate(2-) ⇌ acetyl-CoA(4-) + phosphate  (intracellular)
   Genes: ES15_1177

27. Acetyl-CoA:carbon-dioxide ligase (ADP-forming) (MNXR358_i), EC 6.4.1.2
   H(+) + malonyl-CoA(5-) + ADP + phosphate ⇌ acetyl-CoA(4-) + ATP + bicarbonate  (intracellular)
   Genes: ES15_1156 or ES15_3146 or ES15_3593 or ES15_3594

28. 3-Hydroxypropionyl-CoA hydro-lyase (MNXR4458_i), EC 4.2.1.116, 4.2.1.17
   H2O + acryloyl-CoA(4-) ⇌ 3-hydroxypropanoyl-CoA(4-)  (intracellular)
   Genes: ES15_1139 or ES15_3645

Genes: ES15_0440, ES15_2701, ES15_2702, ES15_2118, ES15_2119, ES15_1801, ES15_3202, ES15_3571, ES15_1139, ES15_3645, ES15_0718, ES15_1940, ES15_2465, ES15_1177, ES15_1178, ES15_2352, ES15_3728, ES15_0266, ES15_2257, ES15_1600, ES15_2242, ES15_1156, ES15_3146, ES15_3593, ES15_3594, ES15_3062, ES15_0468, ES15_0469, ES15_0470, ES15_0471, ES15_2705, ES15_2706, ES15_2707, ES15_2708, ES15_3735, ES15_2847, ES15_1032, ES15_1605, ES15_3610, ES15_1810, ES15_2537, ES15_3206, ES15_3207, ES15_3208, ES15_1868, ES15_2709, ES15_0598, ES15_0599, ES15_0600, ES15_2703, ES15_2704, ES15_2211, ES15_2212, ES15_2215, ES15_3025, ES15_3774, ES15_3775, ES15_3776, ES15_3777